LPL_RA10 (Devlin-Moyer/macaw): stellatic acid biosynthesis
Organism: Lactiplantibacillus plantarum WCFS1
3 reactions and 1 gene.

reaction | equation | compartment | EC | gene rule | PMID
dimethylallyltranstransferase;geranyl diphosphate synthase;geranylpyrophosphate synthase;geranyl pyrophosphate synthase;dimethylallyltransferase | dimethylallyl diphosphate + isopentenyl diphosphate <=> geranyl diphosphate + diphosphate | system | 2.5.1.1 | lp_1602 | -
omega,E,E-farnesyl diphosphate synthase;farnesyl pyrophosphate synthase | isopentenyl diphosphate + geranyl diphosphate => (2E,6E)-farnesyl diphosphate + diphosphate | system | 2.5.1.10 | lp_1602 | -
geranylgeranyl diohosphate synthase;geranylgeranyl diphosphate synthase;farnesyltranstransferase;geranylgeranyl pyrophosphate synthase;omega,E,E,E-geranyl-geranyl diphosphate synthase;fusicoccadiene synthase | isopentenyl diphosphate + (2E,6E)-farnesyl diphosphate => geranylgeranyl diphosphate + diphosphate | system | 2.5.1.29 | lp_1602 | -